PlantCoreMetabolism v1.3.0 (ljs1002/Cannell-et-al-Marchantia-carbon-conversion-efficiency): sulfate reduction II (assimilatory)
Organism: an organism or community that the file does not name
3 reactions.

reaction | equation | compartment | EC | gene rule | PMID
SULFATE_ADENYLYLTRANS_RXN_p: SULFATE-ADENYLYLTRANS-RXN:Sulfate adenylyltransferase | Sulfate + 0.9 ATP + 0.1 aATP + 0.45 H+ -> APS + 0.45 bPPI + 0.55 PPi | plastid | 2.7.7.4 | - | -
1.8.4.9_RXN_p: 1.8.4.9-RXN:Adenylyl-sulfate reductase (glutathione) | APS + 2 GSH -> 0.09 OXIDIZED-GLUTATHIONE + 1.92 H+ + 0.17 aSO3 + 0.83 Sulfite + 0.91 OXIDIZED-GLUTATHIONE + AMP | plastid | 1.8.4.9 | - | -
SULFITE_REDUCTASE_FERREDOXIN_RXN_p: SULFITE-REDUCTASE-FERREDOXIN-RXN:Sulfite reductase (ferredoxin) | 0.17 aSO3 + 0.83 Sulfite + 6.83 H+ + 6 Reduced_ferredoxins -> 6 Oxidized_ferredoxins + H2S + 3 H2O | plastid | 1.8.7.1 | - | -